BC01_08 (blhansen/GEM_method_review): Pyruvate metabolism
Organism: an organism or community that the file does not name
7 reactions and 17 genes.
The model file names no subsystems; reactions are grouped by the subsystem or pathway that their identifiers have in BiGG, VMH, KEGG or MetaCyc, so a group may be only a fragment of its pathway.

- hydroxyacetone + proton + NADPH(4-) + dioxygen => 2 water + methylglyoxal + NADP(3-) in the cytoplasm. acetol monooxygenase, encoded by HGNC:2631.
- (S)-lactaldehyde + NAD(1-) => proton + methylglyoxal + NADH(2-) in the cytoplasm. alcohol dehydrogenase (L-lactaldehyde) (EC 1.1.1.21, 1.1.1.6, 1.1.1.78), encoded by HGNC:16354 or (HGNC:249 and HGNC:250) or (HGNC:249 and HGNC:251) or HGNC:249 or (HGNC:250 and HGNC:251) or HGNC:250 or HGNC:251 or HGNC:252 or HGNC:253 or HGNC:255 or HGNC:256 or HGNC:28697.
- glutathionate(1-) + (R)-lactaldehyde + NAD(1-) <=> proton + (R)-S-lactoylglutathionate(1-) + NADH(2-) in the cytoplasm. D-Lactaldehyde:NAD+ oxidoreductase (glutathione-formylating), encoded by HGNC:253.
- hydroxyacetone + proton + NADPH(4-) => (S)-propane-1,2-diol + NADP(3-) in the cytoplasm. aldose reductase (acetol), encoded by HGNC:380 or HGNC:381 or HGNC:389.
- (S)-lactate + NAD(1-) <=> proton + NADH(2-) + pyruvate in the mitochondrion. L-lactate dehydrogenase (EC 1.1.1.27), encoded by HGNC:19708 or HGNC:6535 or HGNC:6541.
- ATP(4-) + hydrogencarbonate + pyruvate => ADP(3-) + proton + oxaloacetate(2-) + hydrogenphosphate in the mitochondrion. pyruvate carboxylase (EC 6.4.1.1), encoded by HGNC:8636.
- glyceraldehyde 3-phosphate(2-) => methylglyoxal + hydrogenphosphate in the cytoplasm. methyglyoxylate synthase 2 (from g3p), no gene assigned.